Lysine biosynthesis in Chlamydomonas reinhardtii
Subsystem of Chlamydomonas_reinhardtii_SEED_model (Fxe/biomodels), a genome-scale metabolic model of Chlamydomonas reinhardtii. It holds 5 reactions and 10 genes.
The model file names no subsystems; reactions are grouped by the subsystem or pathway that their identifiers have in BiGG, VMH, KEGG or MetaCyc, so a group may be only a fragment of its pathway.

- LL-2,6-Diaminopimelate ⇌ meso-2,6-Diaminopimelate in the stroma_0. LL-2,6-Diaminoheptanedioate 2-epimerase (EC 5.1.1.7), encoded by Cre05.g237400.t1.2 or Cre05.g237400.t1.2_CDS.
- H+ + meso-2,6-Diaminopimelate → CO2 + L-Lysine in the stroma_0. meso 2 6 diaminoheptanedioate carboxy lyase L lysine forming d0 (EC 4.1.1.20), encoded by Cre16.g675900.t1.2 or Cre01.g050100.t1.2_CDS or Cre01.g050100.t1.2 or Cre16.g675900.t1.2_CDS.
- 2-Oxoglutarate + LL-2,6-Diaminopimelate ⇌ H2O + L-Glutamate + H+ + tetrahydrodipicolinate in the stroma_0. LL-2,6-diaminoheptanedioate:2-oxoglutarate aminotransferase (EC 2.6.1.83), encoded by Cre17.g734200.t1.2 or Cre17.g734200.t1.2_CDS.
- NAD + tetrahydrodipicolinate ⇌ NADH + H+ + Dihydrodipicolinate in the stroma_0. 2,3,4,5-Tetrahydrodipicolinate:NAD+ oxidoreductase (EC 1.3.1.26), encoded by Cre14.g627850.t1.2 or Cre14.g627850.t1.2_CDS.
- NADP + tetrahydrodipicolinate ⇌ NADPH + H+ + Dihydrodipicolinate in the stroma_0. 2,3,4,5-Tetrahydrodipicolinate:NADP+ oxidoreductase (EC 1.3.1.26), encoded by Cre14.g627850.t1.2 or Cre14.g627850.t1.2_CDS.

Genes: Cre16.g675900.t1.2, Cre01.g050100.t1.2_CDS, Cre01.g050100.t1.2, Cre16.g675900.t1.2_CDS, Cre05.g237400.t1.2, Cre05.g237400.t1.2_CDS, Cre14.g627850.t1.2, Cre14.g627850.t1.2_CDS, Cre17.g734200.t1.2, Cre17.g734200.t1.2_CDS